Cardiolipin Biosynthesis CL(i-13:0/i-18:0/a-13:0/i-22:0) (SMP0058871, PW059800)

Organism: Homo sapiens
Category: Disease

Summary
Cardiolipin (CL) is an important component of the inner mitochondrial membrane where it constitutes about 20% of the total lipid composition. It is essential for the optimal function of numerous enzymes that are involved in mitochondrial energy metabolism. (Wikipedia) Cardiolipin biosynthesis occurs mainly in the mitochondria, but there also exists an alternative synthesis route for CDP-diacylglycerol that takes place in the endoplasmic reticulum. This second route may supplement this pathway. All membrane-localized enzymes are coloured dark green in the image. First, dihydroxyacetone phosphate (or glycerone phosphate) from glycolysis is used by the cytosolic enzyme glycerol-3-phosphate dehydrogenase [NAD(+)] to synthesize sn-glycerol 3-phosphate. Second, the mitochondrial outer membrane enzyme glycerol-3-phosphate acyltransferase esterifies an acyl-group to the sn-1 position of sn-glycerol 3-phosphate to form 1-acyl-sn-glycerol 3-phosphate (lysophosphatidic acid or LPA). Third, the enzyme 1-acyl-sn-glycerol-3-phosphate acyltransferase converts LPA into phosphatidic acid (PA or 1,2-diacyl-sn-glycerol 3-phosphate) by esterifying an acyl-group to the sn-2 position of the glycerol backbone. PA is then transferred to the inner mitochondrial membrane to continue cardiolipin synthesis. Fourth, magnesium-dependent phosphatidate cytidylyltransferase catalyzes the conversion of PA into CDP-diacylglycerol. Fifth, CDP-diacylglycerol--glycerol-3-phosphate 3-phosphatidyltransferase synthesizes phosphatidylglycerophosphate (PGP). Sixth, phosphatidylglycerophosphatase and protein-tyrosine phosphatase dephosphorylates PGP to form phosphatidylglycerol (PG). Last, cardiolipin synthase catalyzes the synthesis of cardiolipin by transferring a phosphatidyl group from a second CDP-diacylglycerol to PG. It requires a divalent metal cation cofactor. Newly synthesized cardiolipins undergo remodeling, a process carried out by the enzyme tafazzin. A mutated tafazzin gene disrupts this post-synthetic remodeling and causes Barth syndrome (BTHS), an X-linked human disease (PMID: 16973164). BTHS patients seem to lack acyl specificity and consequently, many potential cardiolipin species can exist (PMID: 16226238).

Reactions and transport
1. NADH + Dihydroxyacetone phosphate + Hydrogen Ion => NAD + Glycerol 3-phosphate; enzyme: Glycerol-3-phosphate dehydrogenase [NAD(+)], cytoplasmic (GPD1)
2. Isotridecanoyl-CoA + Glycerol 3-phosphate => Coenzyme A + LPA(i-13:0/0:0); enzyme: Glycerol-3-phosphate acyltransferase 1, mitochondrial (GPAM)
3. LPA(i-13:0/0:0) + Isooctadecanoyl-CoA => Coenzyme A + PA(i-13:0/i-18:0); enzyme: 1-acyl-sn-glycerol-3-phosphate acyltransferase epsilon (AGPAT5)
4. Cytidine triphosphate + PA(i-13:0/i-18:0) => CDP-DG(i-13:0/i-18:0) + Pyrophosphate; enzyme: Phosphatidate cytidylyltransferase 2 (CDS2); EC 2.7.7.41
5. CDP-DG(i-13:0/i-18:0) + Glycerol 3-phosphate => Cytidine monophosphate + PGP(i-13:0/i-18:0); enzyme: CDP-diacylglycerol--glycerol-3-phosphate 3-phosphatidyltransferase, mitochondrial (PGS1); EC 2.7.8.5
6. PGP(i-13:0/i-18:0) + Water => PG(i-13:0/i-18:0) + Phosphate; enzyme: Phosphatidylglycerophosphatase and protein-tyrosine phosphatase 1 (PTPMT1)
7. PG(i-13:0/i-18:0) + CDP-DG(a-13:0/i-22:0) => Cytidine monophosphate + CL(i-13:0/i-18:0/a-13:0/i-22:0); enzyme: Cardiolipin synthase (CRLS1)

Linked pathways
Glycolysis via Dihydroxyacetone phosphate

Proteins
Phosphatidate cytidylyltransferase 2 (CDS2, O95674); Cardiolipin synthase (CRLS1, Q9UJA2); CDP-diacylglycerol--glycerol-3-phosphate 3-phosphatidyltransferase, mitochondrial (PGS1, Q32NB8); Glycerol-3-phosphate acyltransferase 1, mitochondrial (GPAM, Q9HCL2); Glycerol-3-phosphate dehydrogenase [NAD(+)], cytoplasmic (GPD1, P21695); Phosphatidylglycerophosphatase and protein-tyrosine phosphatase 1 (PTPMT1, Q8WUK0); 1-acyl-sn-glycerol-3-phosphate acyltransferase epsilon (AGPAT5, Q9NUQ2)

Metabolites
CDP-DG(a-13:0/i-22:0); CDP-DG(i-13:0/i-18:0); CL(i-13:0/i-18:0/a-13:0/i-22:0); Coenzyme A; Cytidine monophosphate; Cytidine triphosphate; Dihydroxyacetone phosphate; Glycerol 3-phosphate; Hydrogen Ion; Isooctadecanoyl-CoA; Isotridecanoyl-CoA; LPA(i-13:0/0:0); NAD; NADH; PA(i-13:0/i-18:0); PG(i-13:0/i-18:0); PGP(i-13:0/i-18:0); Phosphate; Pyrophosphate; Water

References
PMID 16678169, PMID 21173190, PMID 22409430, PMID 18238778, PMID 16460752, PMID 24549054, PMID 7772607, PMID 14702039, PMID 17974005